Path2Models BMID000000142725: Folate biosynthesis
Organism: Haloferax mediterranei (strain ATCC 33500 / DSM 1411 / JCM 8866 / NBRC 14739 / NCIMB 2177 / R-4)
15 reactions and 13 genes.
The model assigns no subsystems; reactions are grouped by the KEGG pathway of their KEGG reaction, so a group may be only a fragment of its pathway. Arrows are two-way because the pipeline did not curate directions.

1. dihydrofolate:NAD+ oxidoreductase (MNXR14999_i), EC 1.5.1.3
   H(+) + NADH(2-) + folate <-> dihydrofolate(2-) + NAD(+)  (intracellular)
   Genes: HFX_RS06550 or HFX_RS08985

2. 5,6,7,8-tetrahydrofolate:NAD+ oxidoreductase (MNXR14705_i), EC 1.5.1.3
   H(+) + NADH(2-) + dihydrofolate(2-) <-> (6S)-5,6,7,8-tetrahydrofolate + NAD(+)  (intracellular)
   Genes: HFX_RS06550 or HFX_RS08985

3. 5,6,7,8-tetrahydrofolate:NAD+ oxidoreductase (MNXR14706_i), EC 1.5.1.3
   2 H(+) + 2 NADH(2-) + folate <-> (6S)-5,6,7,8-tetrahydrofolate + 2 NAD(+)  (intracellular)
   Genes: HFX_RS06550 or HFX_RS08985

4. 5,6,7,8-tetrahydrofolate:NADP+ oxidoreductase (MNXR1561_i), EC 1.5.1.3
   H(+) + dihydrofolate(2-) + NADPH <-> NADP(+) + (6S)-5,6,7,8-tetrahydrofolate  (intracellular)
   Genes: HFX_RS06550 or HFX_RS08985

5. dihydrofolate:NADP+ oxidoreductase (MNXR2269_i), EC 1.5.1.3
   H(+) + NADPH + folate <-> dihydrofolate(2-) + NADP(+)  (intracellular)
   Genes: HFX_RS06550 or HFX_RS08985

6. 5,6,7,8-tetrahydrofolate:NADP+ oxidoreductase (MNXR14707_i), EC 1.5.1.3
   2 H(+) + 2 NADPH + folate <-> 2 NADP(+) + (6S)-5,6,7,8-tetrahydrofolate  (intracellular)
   Genes: HFX_RS06550 or HFX_RS08985

7. GTP 8,9-lyase (cyclic pyranopterin monophosphate-forming) (MNXR61132_i), EC 4.1.99.18
   H2O + GTP <-> diphosphate(3-) + cyclic pyranopterin monophosphate hydrate  (intracellular)
   Genes: moaC or moaA

8. R09395 (MNXR61133_i)
   cyclic pyranopterin monophosphate hydrate + 2 a sulfur acceptor <-> Molybdopterin  (intracellular)
   Genes: HFX_RS13770 or HFX_RS12325 or HFX_RS10345

9. 2-amino-4-hydroxy-6-hydroxymethyl-7,8-dihydropteridine-diphosphate:4-aminobenzoate 2-amino-4-hydroxydihydropteridine-6-methenyltransferase (MNXR55231_i), EC 2.5.1.15
   2-Amino-4-hydroxy-6-hydroxymethyl-7,8-dihydropteridine diphosphate + 4-aminobenzoate <-> diphosphate(3-) + 7,8-dihydropteroate  (intracellular)
   Genes: folP or folP

10. 2-amino-4-hydroxy-6-hydroxymethyl-7,8-dihydropteridine:4-aminobenzoate 2-amino-4-hydroxydihydropteridine-6-methenyltransferase (MNXR1587_i), EC 2.5.1.15
   H2O + 7,8-dihydropteroate <-> 4-aminobenzoate + 2-amino-6-(hydroxymethyl)-7,8-dihydropteridin-4-ol  (intracellular)
   Genes: folP or folP

11. 7-carboxy-7-carbaguanine:ammonia ligase (ADP-forming) (MNXR19155_i), EC 6.3.4.20
   H(+) + H2O + 7-cyano-7-deazaguanine + ADP + phosphate <-> NH4(+) + ATP + 7-carboxy-7-deazaguanine  (intracellular)
   Genes: queC

12. 6-carboxy-5,6,7,8-tetrahydropterin ammonia-lyase (MNXR61298_i), EC 4.3.99.3
   H(+) + 6-carboxy-5,6,7,8-tetrahydropterin <-> NH4(+) + 7-carboxy-7-deazaguanine  (intracellular)
   Genes: HFX_RS08850

13. 2-Amino-4-hydroxy-6-(erythro-1,2,3-trihydroxypropyl) dihydropteridine triphosphate phosphohydrolase (alkaline optimum) (MNXR603_i), EC 3.1.3.1
   3 H2O + 7,8-dihydroneopterin 3'-triphosphate(4-) <-> 2 H(+) + 3 phosphate + 7,8-dihydroneopterin  (intracellular)
   Genes: HFX_RS16590

14. 2-amino-4-hydroxy-6-(erythro-1,2,3-trihydroxypropyl) dihydropteridine triphosphate lyase (MNXR4511_i), EC 4.2.3.12
   H(+) + triphosphate(4-) + 6-pyruvoyl-5,6,7,8-tetrahydropterin <-> H(+) + 7,8-dihydroneopterin 3'-triphosphate(4-)  (intracellular)
   Genes: HFX_RS06570 or HFX_RS08855

15. 7,8-dihydroneopterin 3'-triphosphate acetaldehyde-lyase (6-carboxy-5,6,7,8-tetrahydropterin and triphosphate-forming) (MNXR19140_i), EC 4.1.2.50
   H(+) + H2O + 7,8-dihydroneopterin 3'-triphosphate(4-) <-> 2 H(+) + 6-carboxy-5,6,7,8-tetrahydropterin + triphosphate(4-) + acetaldehyde  (intracellular)
   Genes: HFX_RS06570 or HFX_RS08855

Genes: HFX_RS06550, HFX_RS08985, folP, HFX_RS16590, HFX_RS06570, HFX_RS08855, moaC, moaA, HFX_RS13770, HFX_RS12325, HFX_RS10345, HFX_RS08850, queC